One subsystem of Path2Models BMID000000141568, a genome-scale metabolic model of Gluconacetobacter diazotrophicus (strain ATCC 49037 / DSM 5601 / PAl5): 13 reactions and 20 genes.
The model assigns no subsystems; reactions are grouped by the KEGG pathway of their KEGG reaction, so a group may be only a fragment of its pathway. Arrows are two-way because the pipeline did not curate directions.

1. O3-acetyl-L-serine:hydrogen-sulfide 2-amino-2-carboxyethyltransferase, EC 2.5.1.47, 2.5.1.49, 2.5.1.65, 4.2.99.8
   acetate + L-cysteine zwitterion ⇌ O-acetyl-L-serine zwitterion + hydrogen sulfide  (intracellular)
   Genes: GDI_0737 or GDI_1480 or MetaCyc_GJPS_747_MONOMER or MetaCyc_GJPS_1504_MONOMER

2. acetyl-CoA:L-serine O-acetyltransferase, EC 2.3.1.30
   CoA + O-acetyl-L-serine zwitterion ⇌ acetyl-CoA(4-) + L-serine  (intracellular)
   Genes: GDI_2349 or GDI_2646 or MetaCyc_GJPS_2390_MONOMER or MetaCyc_GJPS_2687_MONOMER

3. O4-succinyl-L-homoserine:hydrogen sulfide S-(3-amino-3-carboxypropyl)transferase, EC 2.5.1.-, 2.5.1.48, 4.2.99.9
   O-succinyl-L-homoserinate(1-) + hydrogen sulfide ⇌ homocysteine zwitterion + succinate(2-)  (intracellular)
   Genes: GDI_0780

4. Taurine, 2-oxoglutarate:O2 oxidoreductase (sulfite-forming), EC 1.14.11.17
   CO(2) + ammonioacetaldehyde + succinate(2-) + HSO(3)(-) ⇌ 2-oxoglutarate + taurine + dioxygen  (intracellular)
   Genes: GDI_3459 or MetaCyc_GJPS_3518_MONOMER

5. hydrogen-sulfide:NADP+ oxidoreductase, EC 1.8.1.2, 1.8.2.2
   3 H2O + 3 NADP(+) + hydrogen sulfide ⇌ 3 H(+) + 3 NADPH + HSO(3)(-)  (intracellular)
   Genes: GDI_3239 or MetaCyc_GJPS_3298_MONOMER

6. adenosine 3',5'-bisphosphate,sulfite:oxidized-thioredoxin oxidoreductase (3'-phosphoadenosine-5'-phosphosulfate -forming), EC 1.8.4.8
   H(+) + thioredoxin disulfide + adenosine 3',5'-bisphosphate + HSO(3)(-) ⇌ thioredoxin + 3'-phosphoadenosine-5'-phosphosulfate  (intracellular)
   Genes: GDI_3235 or MetaCyc_GJPS_3294_MONOMER or MetaCyc_GJPS_3298_MONOMER

7. ATP:adenylylsulfate 3'-phosphotransferase, EC 2.7.1.25
   H(+) + 3'-phosphoadenosine-5'-phosphosulfate + ADP ⇌ adenosine 5'-phosphosulfate + ATP  (intracellular)
   Genes: GDI_3237 or GDI_3321 or MetaCyc_GJPS_3296_MONOMER

8. ATP:sulfate adenylyltransferase, EC 2.7.7.4
   H(+) + ATP + sulfate ⇌ diphosphate(3-) + adenosine 5'-phosphosulfate  (intracellular)
   Genes: GDI_3236 or GDI_3237 or MetaCyc_GJPS_3295_MONOMER or MetaCyc_GJPS_3296_MONOMER

9. 3'-Phospho-5'-adenylyl sulfate 3'-phosphohydrolase, EC 3.1.3.7
   H2O + 3'-phosphoadenosine-5'-phosphosulfate ⇌ adenosine 5'-phosphosulfate + phosphate  (intracellular)
   Genes: GDI_3321 or GDI_3237

10. ADP:sulfate adenylyltransferase, EC 2.7.7.5
   H(+) + sulfate + ADP ⇌ adenosine 5'-phosphosulfate + phosphate  (intracellular)
   Genes: GDI_3236 or GDI_3237

11. Adenylylsulfate sulfohydrolase, EC 3.6.2.1
   H2O + adenosine 5'-phosphosulfate ⇌ 2 H(+) + AMP + sulfate  (intracellular)
   Genes: GDI_3236 or GDI_3237

12. Hydrogen-sulfide:ferredoxin oxidoreductase, EC 1.8.7.1
   8 H(+) + 3 reduced ferredoxin + HSO(3)(-) ⇌ 3 oxidized ferredoxin + 3 H2O + hydrogen sulfide  (intracellular)
   Genes: GDI_3239 or MetaCyc_GJPS_3298_MONOMER

13. hydrogen-sulfide:acceptor oxidoreductase, EC 1.8.99.1
   3 H2O + hydrogen sulfide + an oxidized electron acceptor ⇌ 6 H(+) + AH2 + HSO(3)(-)  (intracellular)
   Genes: GDI_3239 or MetaCyc_GJPS_3298_MONOMER

Subsystem: Sulfur metabolism